SRR22360836_bin.1 (ParkinsonLab/Chicken_microbiome): GDP-mannose biosynthesis
Organism: an organism or community that the file does not name
4 reactions and 1 gene.

- D-glucose-6-phosphate ⇌ D-fructose-6-phosphate in the cytosol. D-glucose-6-phosphate aldose-ketose-isomerase (EC 5.3.1.9), encoded by k141_91574_9779_11080.
- beta-D-Glucose 6-phosphate ⇌ D-fructose-6-phosphate in the cytosol. beta-D-Glucose 6-phosphate ketol-isomerase (EC 5.3.1.9), encoded by k141_91574_9779_11080.
- D-glucose-6-phosphate ⇌ beta-D-Glucose 6-phosphate in the cytosol. alpha-D-Glucose 6-phosphate ketol-isomerase (EC 5.3.1.9), encoded by k141_91574_9779_11080.
- 6-O-phosphonato-alpha-D-glucopyranose ⇌ 6-O-phosphonato-beta-D-fructofuranose in the cytosol. alpha-D-Glucose 6-phosphate ketol-isomerase (EC 5.3.1.9), encoded by k141_91574_9779_11080.